AGORA2 Helicobacter pylori HP250BFii: Heme synthesis
Organism: Helicobacter pylori HP250BFii
8 reactions and 7 genes.
Reactions are grouped by the subsystem they have in other AGORA2 strains.

reaction | equation | compartment | EC | gene rule | PMID
FCLTc: Ferrochelatase, Cytosol | Fe2+ + Protoporphyrin => 2 H+ + Protoheme | cytoplasm | - | HMPREF1444_RS06225 | -
G1SAT: glutamate-1-semialdehyde aminotransferase | L-Glutamate 1-semialdehyde <=> 5-Amino-4-oxopentanoate | cytoplasm | 5.4.3.8 | HMPREF1444_RS03365 | -
PPBNGS: Porphobilinogen Synthase | 2 5-Amino-4-oxopentanoate => 2 H2O + H+ + Porphobilinogen | cytoplasm | 4.2.1.24 | HMPREF1444_RS07665 | -
HMBS: Hydroxymethylbilane Synthase | H2O + 4 Porphobilinogen => Hydroxymethylbilane + 4 Ammonium | cytoplasm | 2.5.1.61, 4.3.1.8 | HMPREF1444_RS03705 | -
UPP3S: Uroporphyrinogen-Iii Synthase | Hydroxymethylbilane => H2O + Uroporphyrinogen III | cytoplasm | 4.2.1.75 | HMPREF1444_RS09145 | -
UPPDC1: Uroporphyrinogen Decarboxylase (Uroporphyrinogen Iii) | 4 H+ + Uroporphyrinogen III => 4 CO2 + Coproporphyrinogen III | cytoplasm | 4.1.1.37 | HMPREF1444_RS05765 | -
CPPPGO: Coproporphyrinogen Oxidase (O2 Required) | Coproporphyrinogen III + 2 H+ + O2 => 2 CO2 + 2 H2O + Protoporphyrinogen IX | cytoplasm | 1.3.3.3 | HMPREF1444_RS09155 | -
UPPDC2b: uroporphyrinogen decarboxylase (uroporphyrinogen I) | UroporphyrinogenI + 4 H+ => 4 CO2 + Coproporphyrinogen I | cytoplasm | 4.1.1.37 | HMPREF1444_RS05765 | -

Genes: HMPREF1444_RS09155, HMPREF1444_RS06225, HMPREF1444_RS03365, HMPREF1444_RS03705, HMPREF1444_RS07665, HMPREF1444_RS09145, HMPREF1444_RS05765